One subsystem of reduced_model_S11 (LewisLabUCSD/iCHO3K), a genome-scale metabolic model of an organism or community that the file does not name: 19 reactions and 23 genes.

reaction | equation | compartment | EC | gene rule | PMID
3-sulfino-alanine transaminase (irreversible) | 2-oxoglutarate + 3-sulfino-l-alanine => l-glutamate(1-) + 3-sulfinopyruvate | cytosol | 2.6.1.1 | Got1 | -
3-sulfinopyruvate hydrolase (spotaneous reaction) | h2o + 3-sulfinopyruvate => H+ + pyruvate + sulfite | cytosol | 3.13.1 | - | -
sulfite oxidase | h2o [cytosol] + sulfite [cytosol] + 2 ferricytochrome c [mitochondrion] => 2 H+ [cytosol] + 2 ferrocytochrome c [mitochondrion] + sulfate [cytosol] | several | 1.8.2.1 | Suox | -
cysteine transaminase | 2-oxoglutarate + l-cysteine <=> l-glutamate(1-) + mercaptopyruvate | cytosol | 2.6.1.1, 2.6.1.3 | Got1 | -
L-Cysteate:2-oxoglutarate aminotransferase | 2-oxoglutarate + l-cysteate <=> l-glutamate(1-) + 3-sulfopyruvate | cytosol | 2.6.1.1 | Got1 | -
L-sulfolactate dehydrogenase (NAD+) | NAD+ + (s)-3-sulfonatolactate(2-) <=> H+ + NADH + 3-sulfopyruvate | cytosol | 1.1.1.310 | Mdh1 or Mdh1b | -
3-mercaptopyruvate sulfurtransferase | mercaptopyruvate + hydrogen cyanide => H+ + pyruvate + thiocyanate | cytosol | 2.8.1.2 | Mpst | -
3-sulfino-alanine transaminase (irreversible), mitochondrial | 2-oxoglutarate + 3-sulfino-l-alanine => l-glutamate(1-) + 3-sulfinopyruvate | mitochondrion | 2.6.1.1 | Got2 | -
3-sulfinopyruvate hydrolase (spotaneous reaction), mitochondrial | h2o + 3-sulfinopyruvate => pyruvate + H+ + sulfite | mitochondrion | 3.13.1 | - | -
3-Mercaptopyruvate:Cyanide Sulfurtransferase | sulfite + 3-mercaptopyruvate => pyruvate + thiosulfate | mitochondrion | - | Mpst or Tst | -
cysteine transaminase (mitochondrial) | 2-oxoglutarate + l-cysteine <=> l-glutamate(1-) + 3-mercaptopyruvate | mitochondrion | 2.6.1.1, 2.6.1.3 | Got2 | -
DNA (cytosine-5-)-methyltransferase, nucleus | s-adenosyl-l-methionine + DNA => s-adenosyl-l-homocysteine + dna 5-methylcytosine + H+ | nucleus | 2.1.1.37 | Dnmt1 or Trdmt1 or LOC100751727 or Dnmt3a | -
GAUGE-R07364 | o2 + 1,2-dihydroxy-5-(methylthio)pent-1-en-3-one <=> formate + 4-methylthio-2-oxobutanoate | cytosol | - | LOC100754671 or Adi1 | -
NADPH:CoA-glutathione oxidoreductase EC:1.8.1.9 | NADP+ + 2 l-cysteine <=> H+ + NADPH + l-cystine | cytosol | 1.8.1.10 | Txnrd1 or Txnrd2 | -
L-sulfolactate transport (cytosol to extracellular) | (s)-3-sulfonatolactate(2-) [cytosol] => (s)-3-sulfonatolactate(2-) [extracellular space] | several | - | - | -
adenosylhomocysteinase | h2o + s-adenosyl-l-homocysteine <=> l-homocysteine + adenosine | cytosol | - | Ahcy or Ahcyl1 or Ahcyl2 | -
methionine synthase | l-homocysteine + 5-methyltetrahydrofolate => H+ + l-methionine + 5,6,7,8-tetrahydrofolate | cytosol | 2.1.1.13 | Mtr | -
methionine adenosyltransferase | atp c10h12n5o13p3 + h2o + l-methionine => diphosphate + s-adenosyl-l-methionine + phosphate | cytosol | 2.5.1.6 | Mat1a or (Mat2b and Mat2a) | -
S-Adenosyl-L-Methionine:DNA (Cytosine-5-)-Methyltransferase | s-adenosyl-l-methionine + DNA => H+ + s-adenosyl-l-homocysteine + dna 5-methylcytosine | cytosol | - | LOC100751727 or Dnmt3a or Dnmt1 or Dnmt3l | -

Subsystem: METHIONINE AND CYSTEINE METABOLISM